One subsystem of Empty model structure (qLSLab/integrate), a genome-scale metabolic model of an organism or community that the file does not name: 6 reactions and 8 genes.
The model file names no subsystems; reactions are grouped by the subsystem or pathway that their identifiers have in BiGG, VMH, KEGG or MetaCyc, so a group may be only a fragment of its pathway.

1. mCA, EC 4.2.1.1
   CO2m + H2Om => Hm + HCO3m  (mitochondrium)
   Genes: G_ENSG00000169239 [HGNC:1378] or G_ENSG00000174990 [HGNC:1377]

2. OTC, EC 2.1.3.3
   carbamoylphosphatem + ornithinem => citrullinem + Hm + Pim  (mitochondrium)
   Genes: G_ENSG00000036473 [HGNC:8512] Closed in the default model.

3. ARG1, EC 3.5.3.1
   argininec + H2Oc => ornithinec + ureac  (cytosol)
   Genes: G_ENSG00000118520 [HGNC:663]

4. SpermineSynthase, EC 2.5.1.16, 2.5.1.22
   ametamc + spermidinec => 5mtac + Hc + sperminec  (cytosol)
   Genes: G_ENSG00000102172 [HGNC:11123] or G_ENSG00000116649 [HGNC:11296]

5. AGAT, EC 2.1.4.1
   argininec + glycinec => guanidinoacetatec + ornithinec  (cytosol)
   Genes: G_ENSG00000171766 [HGNC:4175]

6. GAMT, EC 2.1.1.2
   SAMc + guanidinoacetatec => SAHc + creatinec + Hc  (cytosol)
   Genes: G_ENSG00000130005 [HGNC:4136]

Subsystem: Urea cycle/amino group metabolism